Organism: Bos taurus
Category: Metabolite Pathway / Metabolic
Propagated by homology from SMP0019180

## Reactions among these elements
1. Dihydroxyacetone phosphate + NADH => Glycerol 3-phosphate + NAD; catalysed by Glycerol-3-phosphate dehydrogenase [NAD(+)], cytoplasmic (GPD1)
2. Eicosanoyl-CoA + Glycerol 3-phosphate => Coenzyme A + LysoPA(20:0/0:0); catalysed by Glycerol-3-phosphate acyltransferase (GNPAT)
3. LysoPA(20:0/0:0) + Nervonoyl-CoA => Coenzyme A + PA(20:0/24:1(15Z)); catalysed by 1-Acyl-sn-glycerol-3-phosphate acyltransferase (AGPAT1)
4. PA(20:0/24:1(15Z)) + Water => DG(20:0/24:1(15Z)/0:0) + Phosphate; catalysed by Phosphatidate phosphatase
5. DG(20:0/24:1(15Z)/0:0) + Eicosanoyl-CoA => TG(20:0/24:1(15Z)/20:0) + Coenzyme A; catalysed by Diacylglycerol O-acyltransferase

## Proteins
Glycerol-3-phosphate dehydrogenase [NAD(+)], cytoplasmic (GPD1, Q5EA88)

## Metabolites
Coenzyme A; DG(20:0/24:1(15Z)/0:0); Dihydroxyacetone phosphate; Eicosanoyl-CoA; Glycerol 3-phosphate; Hydrogen Ion; LysoPA(20:0/0:0); NAD; NADH; Nervonoyl-CoA; PA(20:0/24:1(15Z)); Phosphate; TG(20:0/24:1(15Z)/20:0); Water

## Description
A triglyceride (TG, triacylglycerol, TAG, or triacylglyceride) is an ester derived from glycerol and three fatty acids. Triglycerides are the main constituents of body fat in humans and other animals, as well as vegetable fat. They are also present in the blood to enable the bidirectional transference of adipose fat and blood glucose from the liver, and are a major component of human skin oils. (Wikipedia) De novo biosynthesis of triglycerides is also known as the phosphatidic acid pathway, and it is mainly associated with the liver and adipose tissue. All membrane-localized enzymes are coloured dark green in the image. First, dihydroxyacetone phosphate (or glycerone phosphate) from glycolysis is used by the cytosolic enzyme glycerol-3-phosphate dehydrogenase [NAD(+)] to synthesize sn-glycerol 3-phosphate. Second, the mitochondrial outer membrane enzyme glycerol-3-phosphate acyltransferase esterifies an acyl-group to the sn-1 position of sn-glycerol 3-phosphate to form 1-acyl-sn-glycerol 3-phosphate (lysophosphatidic acid or LPA). The next three steps are localized to the endoplasmic reticulum membrane. The enzyme 1-acyl-sn-glycerol-3-phosphate acyltransferase converts LPA into phosphatidic acid (1,2-diacyl-sn-glycerol 3-phosphate) by esterifying an acyl-group to the sn-2 position of the glycerol backbone. Next, magnesium-dependent phosphatidate phosphatase catalyzes the conversion of phosphatidic acid into diacylglycerol. Last, the enzyme diacylglycerol O-acyltransferase synthesizes triacylglycerol from diacylglycerol and a fatty acyl-CoA.

## References
PMID 16305752, PMID 16276094, PMID 11860120, PMID 19393038, PMID 11827942, PMID 12077321

Pathway: De Novo Triacylglycerol Biosynthesis TG(20:0/24:1(15Z)/20:0) (SMP0152809)